Lipopolysaccharide biosynthesis in Prevotella sp. CAG:604
Subsystem of 1262932.0 (lanl/friendlyNets), a genome-scale metabolic model of Prevotella sp. CAG:604. It holds 18 reactions and 13 genes.
The model file names no subsystems; reactions are grouped by the subsystem or pathway that their identifiers have in BiGG, VMH, KEGG or MetaCyc, so a group may be only a fragment of its pathway.

1. phosphoenolpyruvate:D-arabinose-5-phosphate C-(1-carboxyvinyl)transferase (phosphate-hydrolysing, 2-carboxy-2-oxoethyl-forming) (rxn02331_c0), EC 2.5.1.55, 4.1.2.16
   H2O + Phosphoenolpyruvate + D-Arabinose5-phosphate => 3-Deoxy-D-manno-octulosonate8-phosphate + Phosphate  (cytosol)
   Genes: CDA54706.1

2. 3-Deoxy-D-manno-octulosonate-8-phosphate 8-phosphohydrolase (rxn02404_c0), EC 3.1.3.45
   H2O + 3-Deoxy-D-manno-octulosonate8-phosphate => KDO + Phosphate  (cytosol)
   Genes: CDA56649.1

3. CTP:3-deoxy-D-manno-octulosonate cytidylyltransferase (rxn02405_c0), EC 2.7.7.38
   CTP + KDO => CMP-KDO + PPi + H+  (cytosol)
   Genes: CDA56641.1

4. CMP-3-deoxy-D-manno-oct-2-ulosonate:(KDO)-lipid IVA 3-deoxy-D-manno-oct-2-ulosonate transferase (rxn03439_c0), EC 2.4.99.13
   KDO-lipid IV(A) + CMP-KDO <=> CMP + H+ + kdo2-lipid iva  (cytosol)
   Genes: CDA53989.1

5. Endotoxin Synthesis (lauroyl transferase) (rxn06865_c0), EC 2.3.1.-, 2.3.1.241
   kdo2-lipid iva + Dodecanoyl-ACP => Lauroyl-KDO2-lipid IV(A) + ACP  (cytosol)
   Genes: CDA53669.1

6. Endotoxin Synthesis (myristoyl transferase) (rxn06848_c0), EC 2.3.1.-
   Lauroyl-KDO2-lipid IV(A) + Myristoyl-ACP => kdo2-lipid a + ACP  (cytosol)

7. CMP-3-deoxy-D-manno-oct-2-ulosonate:lipid IVA 3-deoxy-D-manno-oct-2-ulosonate transferase (rxn03182_c0), EC 2.4.99.12
   CMP-KDO + Lipid IV(A) <=> CMP + H+ + KDO-lipid IV(A)  (cytosol)
   Genes: CDA53989.1

8. (R)-3-Hydroxytetradecanoly-[acyl-carrier-protein]:UDP-N-acetyl-glucosamine 3-O-(3-hydroxytetradecanoyl)transferase (rxn06729_c0), EC 2.3.1.129
   UDP-N-acetylglucosamine + H+ + HMA => UDP-3-O-(beta-hydroxymyristoyl)-N-acetylglucosamine + ACP  (cytosol)
   Genes: CDA54326.1 or CDA56868.1 or CDA58164.1 or CDA53837.1 or CDA53846.1

9. UDP-3-O-[(3R)-3-hydroxymyristoyl]-N-acetylglucosamine amidohydrolase (rxn03146_c0), EC 3.5.1.108
   H2O + UDP-3-O-(beta-hydroxymyristoyl)-N-acetylglucosamine => Acetate + UDP-3-O-(beta-hydroxymyristoyl)-D-glucosamine  (cytosol)

10. (3R)-3-hydroxymyristoyl-[acyl-carrier protein]:UDP-3-O-[(3R)-3-hydroxymyristoyl]-alpha-D-glucosamine N-acetyltransferase (rxn06723_c0), EC 2.3.1.191
   UDP-3-O-(beta-hydroxymyristoyl)-D-glucosamine + HMA => UDP-2,3-bis(3-hydroxytetradecanoyl)glucosamine + ACP  (cytosol)
   Genes: CDA54354.1

11. UDP-2,3-bis(3-hydroxytetradecanoyl)glucosamine:2,3-bis-(3-hydroxytetradecanoyl)-alpha-D-glucosaminyl-1-phosphate 2,3-bis(3-hydroxytetradecanoyl)-glucosaminyltransferase (rxn03159_c0), EC 2.4.1.182
   UDP-2,3-bis(3-hydroxytetradecanoyl)glucosamine + Lipid X <=> UDP + Lipid A disaccharide  (cytosol)
   Genes: CDA58213.1

12. ATP:2,3,2',3'-tetrakis(3-hydroxytetradecanoyl)-D-glucosaminyl-beta-D-1,6-glucosaminyl-alpha-phosphate 4-O'-phosphotransferase (rxn03181_c0), EC 2.7.1.130
   Lipid A disaccharide + ATP => Lipid IV(A) + ADP + H+  (cytosol)
   Genes: CDA56255.1

13. UDP-2,3-bis[(3R)-3-hydroxymyristoyl]-alpha-D-glucosamine 2,3-bis[(3R)-3-hydroxymyristoyl]-beta-D-glucosaminyl 1-phosphate phosphohydrolase (rxn03130_c0), EC 3.6.1.54
   H2O + UDP-2,3-bis(3-hydroxytetradecanoyl)glucosamine => 2 H+ + UMP + Lipid X  (cytosol)

14. D-glycero-beta-D-manno-heptose-7-phosphate aldose-ketose-isomerase (rxn03917_c0), EC 5.3.1.28
   Sedoheptulose7-phosphate => D-Glycero-D-manno-heptose7-phosphate  (cytosol)

15. ATP:D-glycero-beta-D-manno-heptose 7-phosphate 1-phosphotransferase (rxn03918_c0), EC 2.7.1.167
   D-Glycero-D-manno-heptose7-phosphate + ATP => D-Glycero-D-manno-heptose1-7-bisphosphate + ADP + H+  (cytosol)

16. D-glycero-beta-D-manno-heptose 1,7-bisphosphate 7-phosphohydrolase (rxn03919_c0), EC 3.1.3.82
   H2O + D-Glycero-D-manno-heptose1-7-bisphosphate => D-Glycero-D-manno-heptose1-phosphate + Phosphate  (cytosol)

17. ATP:D-glycero-beta-D-manno-heptose 1-phosphate adenylyltransferase (rxn03916_c0), EC 2.7.7.70
   ATP + D-Glycero-D-manno-heptose1-phosphate => ADP-D-glycero-D-manno-heptose + PPi  (cytosol)

18. ADP-D-glycero-D-manno-heptose 6-epimerase (rxn03511_c0), EC 5.1.3.20
   ADP-D-glycero-D-manno-heptose => ADP-L-glycero-D-manno-heptose  (cytosol)